# Basal transcription factors - Paenibacillus polymyxa Sb3-1
KEGG pathway ppoy03022
Organism: Paenibacillus polymyxa Sb3-1 (Prokaryotes > Bacteria > Bacilli > Paenibacillus)
Derived from the reference map by orthology, which does not show that the pathway is active here.
Class: Genetic Information Processing > Transcription

[Genes]
  RE92_21185: helicase [K10843; EC 5.6.2.4]
  RE92_13250: ATP-dependent helicase [K10844; EC 5.6.2.3]
